Pseudomonas putida KT2440 (brsynth/rptools): seed:Arginine and Ornithine Degradation/Arginine to Putrescine
Organism: Pseudomonas putida KT2440
10 reactions and 13 genes.

- 2 H(+) + N(2)-(3-carboxylatopropionyl)-L-arginine(1-) + 2 H2O → N(2)-succinyl-L-ornithinate(1-) + CO2 + 2 NH4(+) in the cytoplasm. R1D836B93 (EC 3.5.3.23), encoded by ASTB_PSEPK.
- N(2)-succinyl-L-ornithinate(1-) + 2-oxoglutarate → N-succinyl-L-glutamic 5-semialdehyde(2-) + L-glutamate in the cytoplasm. RB84E9B93 (EC 2.6.1.81), encoded by ARGD_PSEPK.
- N-succinyl-L-glutamic 5-semialdehyde(2-) + H2O + NAD(+) → 2 H(+) + NADH + N-(3-carboxylatopropanoyl)-L-glutamate(3-) in the cytoplasm. REA71AEC6 (EC 1.2.1.71), encoded by ASTD_PSEPK.
- N-(3-carboxylatopropanoyl)-L-glutamate(3-) + H2O → succinate + L-glutamate in the cytoplasm. R6DF305B9 (EC 3.5.1.96), encoded by ASTE_PSEPK.
- 1-pyrroline-5-carboxylate + 2 H2O + NAD(+) → H(+) + NADH + L-glutamate in the cytoplasm. R65B6F499 (EC 1.2.1.88, 1.5.1.12), encoded by Q88D80_PSEPK.
- carbamoyl phosphate + L-ornithine ⇌ H(+) + L-citrulline + phosphate in the cytoplasm. R70ADAFAA (EC 2.1.3.3), encoded by OTCC_PSEPK or OTC_PSEPK.
- H(+) + L-arginine → CO2 + agmatine in the cytoplasm. R99B31807 (EC 4.1.1.19), encoded by SPEA_PSEPK.
- H2O + agmatine → urea + putrescine in the cytoplasm. R4938DB0B (EC 3.5.3.11), encoded by Q88KU3_PSEPK.
- H(+) + L-ornithine → putrescine + CO2 in the cytoplasm. RA760988D (EC 4.1.1.17), encoded by Q88PI6_PSEPK.
- L-ornithine → L-proline + NH4(+) in the cytoplasm. RDA15934D (EC 4.3.1.12), encoded by Q88EM3_PSEPK or Q88H32_PSEPK or Q88I12_PSEPK.